NL_bin_38_pep (JianfengLiu1/Biohydrogen_GEMs_iMeta): Alternate Carbon Metabolism
Organism: an organism or community that the file does not name
60 reactions and 48 genes.
The model file names no subsystems; reactions are grouped by the subsystem or pathway that their identifiers have in BiGG, VMH, KEGG or MetaCyc, so a group may be only a fragment of its pathway.

1. 1,3-propanediol dehydrogenase
   3-Hydroxypropanal + H+ + NADPH <-> 1,3-Propanediol + NADP+  (cytosol)
   Genes: NL_bin_38_GM001676

2. Alpha-amylase
   1,4-alpha-D-glucan -> Maltohexaose  (cytosol)
   Genes: NL_bin_38_GM001148

3. Amylomaltase (maltohexaose), EC 2.4.1.25
   Maltose + Maltohexaose -> D-Glucose + Maltoheptaose  (cytosol)
   Genes: NL_bin_38_GM001577

4. Xylose isomerase, EC 5.3.1.5
   D-Glucose <-> D-Fructose  (cytosol)
   Genes: NL_bin_38_GM000820

5. Hexokinase (D-fructose:ATP), EC 2.7.1.1, 2.7.1.4
   ATP + D-Fructose -> ADP + D-Fructose 6-phosphate + H+  (cytosol)
   Genes: NL_bin_38_GM001590

6. Maltodextrin phosphorylase (maltoheptaose), EC 2.4.1.1
   Maltoheptaose + Phosphate <-> D-Glucose 1-phosphate + Maltohexaose  (cytosol)

7. Phosphoglucomutase, EC 5.4.2.2, 5.4.2.5, 5.4.2.8
   D-Glucose 1-phosphate <-> D-Glucose 6-phosphate  (cytosol)
   Genes: NL_bin_38_GM000563 or NL_bin_38_GM001687

8. UDPglucose--hexose-1-phosphate uridylyltransferase, EC 2.7.7.12
   Alpha-D-Galactose 1-phosphate + UDPglucose <-> D-Glucose 1-phosphate + UDPgalactose  (cytosol)

9. UDPglucose 4-epimerase, EC 5.1.3.2
   UDPglucose <-> UDPgalactose  (cytosol)
   Genes: NL_bin_38_GM000914 or NL_bin_38_GM001118

10. Maltooligosyltrehalose synthase (maltohexaose)
   Maltohexaose -> Maltotetraosyltrehalose  (cytosol)

11. Maltooligosyltrehalose trehalohydrolase (maltotetraosyltrehalose)
   H2O + Maltotetraosyltrehalose -> Maltotetraose + Trehalose  (cytosol)

12. Amylomaltase (maltotetraose), EC 2.4.1.25
   Maltose + Maltotetraose -> D-Glucose + Maltopentaose  (cytosol)
   Genes: NL_bin_38_GM001577

13. Amylomaltase (maltopentaose), EC 2.4.1.25
   Maltose + Maltopentaose -> D-Glucose + Maltohexaose  (cytosol)
   Genes: NL_bin_38_GM001577

14. Maltooligosyltrehalose synthase (maltotetraose)
   Maltotetraose -> Maltosyltrehalose  (cytosol)

15. Maltooligosyltrehalose trehalohydrolase (maltosyltrehalose)
   H2O + Maltosyltrehalose -> Maltose + Trehalose  (cytosol)

16. Amylomaltase (maltotriose), EC 2.4.1.25
   Maltose + Maltotriose -> D-Glucose + Maltotetraose  (cytosol)
   Genes: NL_bin_38_GM001577

17. TREP
   Phosphate + Trehalose -> D-Glucose 1-phosphate + D-Glucose  (cytosol)
   Genes: NL_bin_38_GM000992

18. N-acetylmuramate 6-phosphate hydrolase, EC 4.2.1.126
   N-acetylmuramate 6-phosphate + H2O -> N-Acetyl-D-glucosamine 6-phosphate + D-Lactate  (cytosol)
   Genes: NL_bin_38_GM001147

19. N-acetylglucosamine-6-phosphate deacetylase, EC 3.5.1.25
   N-Acetyl-D-glucosamine 6-phosphate + H2O -> Acetate + D-Glucosamine 6-phosphate  (cytosol)
   Genes: NL_bin_38_GM000243 or NL_bin_38_GM001137

20. Glucosamine-6-phosphate deaminase, EC 3.5.99.6
   D-Glucosamine 6-phosphate + H2O -> D-Fructose 6-phosphate + Ammonium  (cytosol)
   Genes: NL_bin_38_GM001509

21. Alcohol dehydrogenase (methanol), EC 1.1.1.244
   Methanol + NAD+ <-> Formaldehyde + H+ + NADH  (cytosol)
   Genes: NL_bin_38_GM000473

22. Aldehyde dehydrogenase (butanal, NAD)
   Butanal + H2O + NAD+ -> Butyrate (n-C4:0) + 2 H+ + NADH  (cytosol)

23. Altronate hydrolase, EC 4.2.1.7
   D-Altronate -> 2-Dehydro-3-deoxy-D-gluconate + H2O  (cytosol)

24. 2-dehydro-3-deoxygluconokinase, EC 2.7.1.178, 2.7.1.45
   2-Dehydro-3-deoxy-D-gluconate + ATP -> 2-Dehydro-3-deoxy-D-gluconate 6-phosphate + ADP + H+  (cytosol)
   Genes: NL_bin_38_GM001242

25. L-arabinose isomerase, EC 5.3.1.4, 5.3.1.5
   L-Arabinose <-> L-Ribulose  (cytosol)
   Genes: NL_bin_38_GM001608

26. L-ribulokinase (L-ribulose), EC 2.7.1.16
   ATP + L-Ribulose -> ADP + H+ + L-Ribulose 5-phosphate  (cytosol)
   Genes: NL_bin_38_GM001609

27. L-ribulose-phosphate 4-epimerase, EC 5.1.3.4
   L-Ribulose 5-phosphate <-> D-Xylulose 5-phosphate  (cytosol)
   Genes: NL_bin_38_GM001607

28. Arginine deiminase, EC 3.5.3.6
   L-Arginine + H2O -> L-Citrulline + Ammonium  (cytosol)
   Genes: NL_bin_38_GM000535

29. 3,5-cyclic-nucleotide phosphodiesterase
   Cyclic diguanosine monophosphate + H2O -> 5-Phosphoguanylyl(3->5)guanosine + H+  (cytosol)
   Genes: NL_bin_38_GM001090

30. 2,3-diaminopropionate amonnia lyase, EC 4.3.1.15
   2,3-diaminopropionate + H2O + H+ -> 2 Ammonium + Pyruvate  (cytosol)
   Genes: NL_bin_38_GM001479

31. Deoxyribokinase, EC 2.7.1.15
   ATP + Deoxyribose -> 2-Deoxy-D-ribose 5-phosphate + ADP + H+  (cytosol)
   Genes: NL_bin_38_GM000221 or NL_bin_38_GM000762 or NL_bin_38_GM000764

32. Deoxyribose-phosphate aldolase, EC 4.1.2.4
   2-Deoxy-D-ribose 5-phosphate -> Acetaldehyde + Glyceraldehyde 3-phosphate  (cytosol)
   Genes: NL_bin_38_GM000761 or NL_bin_38_GM001385

33. Aldehyde dehydrogenase (acetaldehyde, NADP), EC 1.2.1.-, 1.2.1.4, 1.2.1.5
   Acetaldehyde + H2O + NADP+ -> Acetate + 2 H+ + NADPH  (cytosol)
   Genes: NL_bin_38_GM001389 or NL_bin_38_GM001676

34. Tagatose-bisphosphate aldolase, EC 4.1.2.40
   D-Tagatose 1,6-biphosphate <-> Dihydroxyacetone phosphate + Glyceraldehyde 3-phosphate  (cytosol)

35. Phosphopentomutase 2 (deoxyribose), EC 5.4.2.7
   2-Deoxy-D-ribose 1-phosphate <-> 2-Deoxy-D-ribose 5-phosphate  (cytosol)
   Genes: NL_bin_38_GM000855

36. Galactokinase, EC 2.7.1.6
   ATP + D-Galactose <-> ADP + Alpha-D-Galactose 1-phosphate + H+  (cytosol)
   Genes: NL_bin_38_GM000389

37. Galactitol-1-phosphate dehydrogenase, EC 1.1.1.251
   Galactitol 1-phosphate + NAD+ <-> H+ + NADH + D-Tagatose 6-phosphate  (cytosol)
   Genes: NL_bin_38_GM000106 or NL_bin_38_GM000382

38. Phosphofructokinase, EC 2.7.1.11, 2.7.1.144, 2.7.1.56
   ATP + D-Tagatose 6-phosphate -> ADP + H+ + D-Tagatose 1,6-biphosphate  (cytosol)
   Genes: NL_bin_38_GM000168 or NL_bin_38_GM001473 or NL_bin_38_GM001661

39. Glycerol kinase, EC 2.7.1.30
   ATP + Glycerol -> ADP + Glycerol 3-phosphate + H+  (cytosol)
   Genes: NL_bin_38_GM001673

40. Glucuronate isomerase (D-glucuronate), EC 5.3.1.12
   D-Glucuronate <-> D-Fructuronate  (cytosol)
   Genes: NL_bin_38_GM000422

41. Mannonate oxidoreductase, EC 1.1.1.57
   D-Mannonate + NAD+ <-> D-Fructuronate + H+ + NADH  (cytosol)

42. Glucuronate isomerase (D-galacturonate), EC 5.3.1.12
   D-Galacturonate <-> D-Tagaturonate  (cytosol)
   Genes: NL_bin_38_GM000422

43. Tagaturonate reductase, EC 1.1.1.58
   D-Altronate + NAD+ <-> H+ + NADH + D-Tagaturonate  (cytosol)

44. Hydroxypyruvate isomerase, EC 5.3.1.22
   Hydroxypyruvate <-> 2-Hydroxy-3-oxopropanoate  (cytosol)

45. Tartronate semialdehyde reductase, EC 1.1.1.60
   2-Hydroxy-3-oxopropanoate + H+ + NADH <-> (R)-Glycerate + NAD+  (cytosol)
   Genes: NL_bin_38_GM000833

46. Hydroxypyruvate reductase (NADH), EC 1.1.1.26, 1.1.1.29, 1.1.1.81
   H+ + Hydroxypyruvate + NADH -> (R)-Glycerate + NAD+  (cytosol)
   Genes: NL_bin_38_GM000900

47. Hydroxypyruvate reductase (NADPH), EC 1.1.1.79, 1.1.1.81
   H+ + Hydroxypyruvate + NADPH -> (R)-Glycerate + NADP+  (cytosol)
   Genes: NL_bin_38_GM000900

48. Ketoinositol reductase
   2-Inosose + H+ + NADPH -> Myo-Inositol + NADP+  (cytosol)
   Genes: NL_bin_38_GM001103

49. B-galactosidase, EC 3.2.1.108, 3.2.1.23
   H2O + Lactose -> D-Galactose + D-Glucose  (periplasm)
   Genes: NL_bin_38_GM000819 or NL_bin_38_GM001540

50. Lacaldehyde reductase (S-propane-1,2-diol forming), EC 1.1.1.77
   H+ + L-Lactaldehyde + NADH <-> (S)-Propane-1,2-diol + NAD+  (cytosol)

51. Methylmalonyl-CoA decarboxylase, EC 4.1.1.41, 4.1.1.9
   H+ + (S)-Methylmalonyl-CoA -> CO2 + Propanoyl-CoA  (cytosol)

52. D-mannonate hydrolyase, EC 4.2.1.8
   D-Mannonate -> 2-Dehydro-3-deoxy-D-gluconate + H2O  (cytosol)
   Genes: NL_bin_38_GM001085

53. Phosphomannomutase, EC 5.4.2.8
   D-Mannose 1-phosphate <-> D-Mannose 6-phosphate  (cytosol)
   Genes: NL_bin_38_GM000563

54. Phosphopentomutase, EC 5.4.2.2, 5.4.2.7
   Alpha-D-Ribose 1-phosphate <-> Alpha-D-Ribose 5-phosphate  (cytosol)
   Genes: NL_bin_38_GM000563 or NL_bin_38_GM000855

55. Ribokinase, EC 2.7.1.15
   ATP + D-Ribose -> ADP + H+ + Alpha-D-Ribose 5-phosphate  (cytosol)
   Genes: NL_bin_38_GM000221 or NL_bin_38_GM000383 or NL_bin_38_GM000762 or NL_bin_38_GM000764

56. L(+)-tartrate dehydratase, EC 4.2.1.32
   L-tartrate -> H2O + Oxaloacetate  (cytosol)
   Genes: NL_bin_38_GM000156

57. Xylose isomerase, EC 5.3.1.5
   D-Xylose <-> D-Xylulose  (cytosol)
   Genes: NL_bin_38_GM000820

58. Xylulokinase, EC 2.7.1.17
   ATP + D-Xylulose -> ADP + H+ + D-Xylulose 5-phosphate  (cytosol)
   Genes: NL_bin_38_GM001541

59. 5-dehydro-D-gluconate reductase, EC 1.1.1.69
   5-Dehydro-D-gluconate + H+ + NADPH -> D-Gluconate + NADP+  (cytosol)
   Genes: NL_bin_38_GM001132

60. 5-keto-D-gluconate 5-reductase
   D-Gluconate + NAD+ <-> 5-Dehydro-D-gluconate + H+ + NADH  (cytosol)
   Genes: NL_bin_38_GM001132 or NL_bin_38_GM001133